# Metabolic pathways - Tepidimonas taiwanensis (part 5 of 7)
KEGG pathway ttw01100
Organism: Tepidimonas taiwanensis (Prokaryotes > Bacteria > Betaproteobacteria > Tepidimonas)
Genes are placed on KEGG's reference pathway by orthology. The organism may not use every step.

[Pyridoxal phosphate biosynthesis, erythrose-4P => pyridoxal-P (module M00124, partly present)]
(7) Pyridoxine phosphate <=> Pyridoxal phosphate. Pyridoxine phosphate + Oxygen <=> Hydrogen peroxide + Pyridoxal phosphate (R00278, EC 1.4.3.5). Catalysed by pyridoxamine 5'-phosphate oxidase: pdxH (LCC91_09870).

[Methylcitrate cycle (module M00982, partly present)]
(1) Oxaloacetate + Propanoyl-CoA <=> 2-Methylcitrate. Reaction R00931. No gene is listed for this step.
(2) 2-Methylcitrate <=> 2-Methyl-trans-aconitate. Reaction R11263. No gene is listed for this step.
(3) 2-Methyl-trans-aconitate <=> (Z)-But-2-ene-1,2,3-tricarboxylate. Reaction R11264. No gene is listed for this step.
(4) (Z)-But-2-ene-1,2,3-tricarboxylate <=> (2S,3R)-3-Hydroxybutane-1,2,3-tricarboxylate. (2S,3R)-3-Hydroxybutane-1,2,3-tricarboxylate <=> (Z)-But-2-ene-1,2,3-tricarboxylate + H2O (R04425, EC 4.2.1.99). Catalysed by aconitate hydratase 2 / 2-methylisocitrate dehydratase: acnB.
(5) (2S,3R)-3-Hydroxybutane-1,2,3-tricarboxylate <=> Succinate. (2S,3R)-3-Hydroxybutane-1,2,3-tricarboxylate <=> Pyruvate + Succinate (R00409, EC 4.1.3.30). Catalysed by isocitrate/methylisocitrate lyase: aceA.
(6) Succinate <=> Fumarate. Reaction R02164 (sdhA, LCC91_09665, sdhC, sdhD), as in step 8 of module M00009.
(7) Fumarate <=> (S)-Malate. Reaction R01082 (LCC91_09130), as in step 9 of module M00009.
(8) (S)-Malate <=> Oxaloacetate. Reaction R00342 (LCC91_09640), as in step 10 of module M00009.

[Tyrosine degradation, tyrosine => homogentisate (module M00044, partly present)]
(1) L-Tyrosine <=> 3-(4-Hydroxyphenyl)pyruvate. Reaction R00734 (LCC91_06050, hisC, LCC91_05495), as in step 3 of module M00025.
(2) 3-(4-Hydroxyphenyl)pyruvate <=> Homogentisate. 3-(4-Hydroxyphenyl)pyruvate + Oxygen <=> Homogentisate + CO2 (R02521, EC 1.13.11.27). Catalysed by 4-hydroxyphenylpyruvate dioxygenase: hppD (LCC91_11065).
(3) Homogentisate <=> 4-Maleylacetoacetate. Reaction R02519. No gene is listed for this step.
(4) 4-Maleylacetoacetate <=> 4-Fumarylacetoacetate (R03181, EC 5.2.1.2). Catalysed by maleylacetoacetate isomerase: maiA (LCC91_05575).
(5) 4-Fumarylacetoacetate <=> Acetoacetate + Fumarate. Acetoacetate + Fumarate <=> 4-Fumarylacetoacetate + H2O (R01364, EC 3.7.1.2). Catalysed by fumarylacetoacetase: fahA (LCC91_02935); fumarylacetoacetate (FAA) hydrolase: LCC91_12590.

[Polyamine biosynthesis, arginine => agmatine => putrescine => spermidine (module M00133, partly present)]
(1) L-Arginine <=> Agmatine. L-Arginine <=> Agmatine + CO2 (R00566, EC 4.1.1.19). Catalysed by arginine decarboxylase: LCC91_05330.
(2) Agmatine <=> Putrescine. Agmatine + H2O <=> Putrescine + Urea (R01157, EC 3.5.3.11). Catalysed by agmatinase: speB (LCC91_12450).
(3) New starting compound: S-Adenosyl-L-methionine <=> S-Adenosylmethioninamine. Reaction R00178. No gene is listed for this step.
(4) S-Adenosylmethioninamine + Putrescine <=> Spermidine. S-Adenosylmethioninamine + Putrescine <=> 5'-Methylthioadenosine + Spermidine (R01920, EC 2.5.1.16). Catalysed by spermidine synthase: speE (LCC91_07565).

[C1-unit interconversion, prokaryotes (module M00140, partly present)]
(1) Tetrahydrofolate <=> 5,10-Methylenetetrahydrofolate. Reaction R00945 (LCC91_08550), as in step 1 of module M00346.
(2) 5,10-Methylenetetrahydrofolate <=> 5,10-Methenyltetrahydrofolate. 5,10-Methylenetetrahydrofolate + NADP+ <=> 5,10-Methenyltetrahydrofolate + NADPH (R01220, EC 1.5.1.5). Catalysed by methylenetetrahydrofolate dehydrogenase (NADP+) / methenyltetrahydrofolate cyclohydrolase: folD (LCC91_05765).
(3) 5,10-Methenyltetrahydrofolate <=> 10-Formyltetrahydrofolate. 5,10-Methenyltetrahydrofolate + H2O <=> 10-Formyltetrahydrofolate + H+ (R01655, EC 3.5.4.9). Catalysed by methylenetetrahydrofolate dehydrogenase (NADP+) / methenyltetrahydrofolate cyclohydrolase: folD.
(4) 10-Formyltetrahydrofolate <=> Tetrahydrofolate. Reaction R00943. No gene is listed for this step.

[Isoleucine biosynthesis, pyruvate => 2-oxobutanoate (module M00535, partly present)]
(1) Pyruvate <=> (R)-2-Methylmalate. Reaction R07399. No gene is listed for this step.
(2) (R)-2-Methylmalate <=> 2-Methylmaleate. (R)-2-Methylmalate <=> 2-Methylmaleate + H2O (R03896, EC 4.2.1.35). Catalysed by 3-isopropylmalate/(R)-2-methylmalate dehydratase large subunit: leuC; 3-isopropylmalate/(R)-2-methylmalate dehydratase small subunit: leuD.
(3) 2-Methylmaleate <=> D-erythro-3-Methylmalate. 2-Methylmaleate + H2O <=> D-erythro-3-Methylmalate (R03898, EC 4.2.1.35). Catalysed by 3-isopropylmalate/(R)-2-methylmalate dehydratase large subunit: leuC; 3-isopropylmalate/(R)-2-methylmalate dehydratase small subunit: leuD.
(4) D-erythro-3-Methylmalate <=> 2-Oxobutanoate. 2-Oxobutanoate + CO2 + NADH + H+ <=> D-erythro-3-Methylmalate + NAD+ (R00994, EC 1.1.1.85). Catalysed by 3-isopropylmalate dehydrogenase: leuB.

[Thiamine salvage pathway, HMP/HET => TMP (module M00899, partly present)]
(1) 5-(2-Hydroxyethyl)-4-methylthiazole <=> 4-Methyl-5-(2-phosphooxyethyl)thiazole. Reaction R04448. No gene is listed for this step.
(2) New starting compound: 4-Amino-5-hydroxymethyl-2-methylpyrimidine <=> 4-Amino-2-methyl-5-(phosphooxymethyl)pyrimidine. ATP + 4-Amino-5-hydroxymethyl-2-methylpyrimidine <=> ADP + 4-Amino-2-methyl-5-(phosphooxymethyl)pyrimidine (R03471, EC 2.7.1.49). Catalysed by hydroxymethylpyrimidine/phosphomethylpyrimidine kinase: thiD, LCC91_09610.
(3) 4-Amino-2-methyl-5-(phosphooxymethyl)pyrimidine <=> 4-Amino-5-hydroxymethyl-2-methylpyrimidine diphosphate. Reaction R04509 (thiD, LCC91_09610), as in step 7 of module M00895.
(4) 4-Amino-5-hydroxymethyl-2-methylpyrimidine diphosphate + 4-Methyl-5-(2-phosphooxyethyl)thiazole <=> Thiamin monophosphate. 4-Amino-5-hydroxymethyl-2-methylpyrimidine diphosphate + 4-Methyl-5-(2-phosphooxyethyl)thiazole <=> Diphosphate + Thiamin monophosphate (R03223, EC 2.5.1.3). Catalysed by thiamine-phosphate pyrophosphorylase: LCC91_04815.

[C10-C20 isoprenoid biosynthesis, bacteria (module M00364, partly present)]
(1) Dimethylallyl diphosphate + Isopentenyl diphosphate <=> Geranyl diphosphate. Dimethylallyl diphosphate + Isopentenyl diphosphate <=> Diphosphate + Geranyl diphosphate (R01658, EC 2.5.1.1). Catalysed by farnesyl diphosphate synthase: LCC91_06300.
(2) Geranyl diphosphate + Isopentenyl diphosphate <=> trans,trans-Farnesyl diphosphate. Geranyl diphosphate + Isopentenyl diphosphate <=> Diphosphate + trans,trans-Farnesyl diphosphate (R02003, EC 2.5.1.10). Catalysed by farnesyl diphosphate synthase: LCC91_06300.
(3) trans,trans-Farnesyl diphosphate + Isopentenyl diphosphate <=> Geranylgeranyl diphosphate. Reaction R02061. No gene is listed for this step.

[Methionine degradation (module M00035, partly present)]
(1) L-Methionine <=> S-Adenosyl-L-methionine. Orthophosphate + Diphosphate + S-Adenosyl-L-methionine <=> ATP + L-Methionine + H2O (R00177, EC 2.5.1.6). Catalysed by S-adenosylmethionine synthetase: metK (LCC91_10295).
(2) S-Adenosyl-L-methionine <=> S-Adenosyl-L-homocysteine. Reaction R04858. No gene is listed for this step.
(3) S-Adenosyl-L-homocysteine <=> L-Homocysteine. S-Adenosyl-L-homocysteine + H2O <=> Adenosine + L-Homocysteine (R00192, EC 3.13.2.1). Catalysed by adenosylhomocysteinase: ahcY (LCC91_10670).
(4) L-Serine + L-Homocysteine <=> L-Cystathionine. Reaction R01290. No gene is listed for this step.

[Propanoyl-CoA metabolism, propanoyl-CoA => succinyl-CoA (module M00741, partly present)]
(1) Propanoyl-CoA <=> (S)-Methylmalonyl-CoA. ATP + Propanoyl-CoA + HCO3- <=> ADP + Orthophosphate + (S)-Methylmalonyl-CoA (R01859, EC 6.4.1.3). Catalysed by propionyl-CoA carboxylase alpha subunit: accC (LCC91_05515); propionyl-CoA carboxylase beta subunit: LCC91_05520.
(2) (S)-Methylmalonyl-CoA <=> (R)-Methylmalonyl-CoA. Reaction R02765. No gene is listed for this step.
(3) (R)-Methylmalonyl-CoA <=> Succinyl-CoA (R00833, EC 5.4.99.2). Catalysed by methylmalonyl-CoA mutase: scpA (LCC91_05535).

[Dissimilatory nitrate reduction, nitrate => ammonia (module M00530, partly present)]
(1) Nitrate <=> Nitrite. Nitrite + Acceptor + H2O <=> Nitrate + Reduced acceptor (R00798, EC 1.7.99.-). Catalysed by nitrate reductase / nitrite oxidoreductase, alpha subunit: LCC91_04700; nitrate reductase / nitrite oxidoreductase, beta subunit: narH (LCC91_04705); nitrate reductase gamma subunit: narI (LCC91_04715). Alternatively: Nitrate + Hydroquinone <=> Nitrite + Quinone + H2O (R09497, EC 1.7.5.1). Catalysed by nitrate reductase / nitrite oxidoreductase, alpha subunit: LCC91_04700; nitrate reductase / nitrite oxidoreductase, beta subunit: narH; nitrate reductase gamma subunit: narI.
(2) Nitrite <=> Ammonia. Reaction R00787 or R05712. No gene is listed for this step.

[GDP-DDmanHep biosynthesis, sedoheptulose-7P => GDP-DDmanHep (module M01028, partly present)]
(1) Sedoheptulose 7-phosphate <=> D-glycero-alpha-D-manno-Heptose 7-phosphate (R09769, EC 5.3.1.28). Catalysed by D-sedoheptulose 7-phosphate isomerase: LCC91_00360.
(2) D-glycero-alpha-D-manno-Heptose 7-phosphate <=> D-glycero-alpha-D-manno-Heptose 1,7-bisphosphate. Reaction R09770. No gene is listed for this step.
(3) D-glycero-alpha-D-manno-Heptose 1,7-bisphosphate <=> D-glycero-alpha-D-manno-Heptose 1-phosphate. D-glycero-alpha-D-manno-Heptose 1,7-bisphosphate + H2O <=> D-glycero-alpha-D-manno-Heptose 1-phosphate + Orthophosphate (R09771, EC 3.1.3.83). Catalysed by D-glycero-D-manno-heptose 1,7-bisphosphate phosphatase: gmhB (LCC91_00770).
(4) D-glycero-alpha-D-manno-Heptose 1-phosphate <=> GDP-D-glycero-alpha-D-manno-heptose. Reaction R09772. No gene is listed for this step.

[Dimethylsulfoniopropionate (DMSP) degradation, demethylation pathway, DMSP => methanethiol (module M00990, partly present)]
(1) S,S-Dimethyl-beta-propiothetin <=> 3-(Methylthio)propanoate. Reaction R10333. No gene is listed for this step.
(2) 3-(Methylthio)propanoate <=> 3-(Methylthio)propanoyl-CoA. ATP + 3-(Methylthio)propanoate + CoA <=> AMP + Diphosphate + 3-(Methylthio)propanoyl-CoA (R10820, EC 6.2.1.44). Catalysed by 3-(methylthio)propionyl---CoA ligase: LCC91_03995.
(3) 3-(Methylthio)propanoyl-CoA <=> 3-(Methylthio)acryloyl-CoA. 3-(Methylthio)propanoyl-CoA + Acceptor <=> 3-(Methylthio)acryloyl-CoA + Reduced acceptor (R11130, EC 1.3.99.41). Catalysed by 3-(methylsulfanyl)propanoyl-CoA dehydrogenase: LCC91_03690, LCC91_07460.
(4) 3-(Methylthio)acryloyl-CoA <=> Methanethiol + Acetaldehyde. Reaction R10936. No gene is listed for this step.

[Further reactions]
3-Oxopropanoate <=> 3-Hydroxypropanoate. 3-Hydroxypropanoate + NADP+ <=> 3-Oxopropanoate + NADPH + H+ (R09289, EC 1.1.1.-). Catalysed by 3-hydroxypropanoate dehydrogenase: LCC91_07145.
3-Hydroxypropionyl-CoA <=> Propenoyl-CoA. 3-Hydroxypropionyl-CoA <=> Propenoyl-CoA + H2O (R03045, EC 4.2.1.17). Catalysed by enoyl-CoA hydratase: LCC91_01280.
Propenoyl-CoA <=> Propanoyl-CoA. Propanoyl-CoA + NADP+ <=> Propenoyl-CoA + NADPH + H+ (R00919, EC 1.3.1.-). Catalysed by acrylyl-CoA reductase (NADPH): LCC91_09305.
3-Oxo-OPC8-CoA <=> OPC6-CoA. OPC6-CoA + Acetyl-CoA <=> CoA + 3-Oxo-OPC8-CoA (R07891, EC 2.3.1.16). Catalysed by acetyl-CoA acyltransferase: LCC91_05965, LCC91_07445.
3-Oxo-OPC6-CoA <=> OPC4-CoA. OPC4-CoA + Acetyl-CoA <=> CoA + 3-Oxo-OPC6-CoA (R07895, EC 2.3.1.16). Catalysed by acetyl-CoA acyltransferase: LCC91_05965, LCC91_07445.
3-Oxo-OPC4-CoA <=> (+)-7-Isojasmonic acid CoA. (+)-7-Isojasmonic acid CoA + Acetyl-CoA <=> CoA + 3-Oxo-OPC4-CoA (R07899, EC 2.3.1.16). Catalysed by acetyl-CoA acyltransferase: LCC91_05965, LCC91_07445.
Acetoacetyl-CoA <=> (R)-3-Hydroxybutanoyl-CoA. (R)-3-Hydroxybutanoyl-CoA + NADP+ <=> Acetoacetyl-CoA + NADPH + H+ (R01977, EC 1.1.1.36). Catalysed by acetoacetyl-CoA reductase: phbB (LCC91_05550).
2-Oxoglutarate <=> L-Glutamate. L-Glutamate + NADP+ + H2O <=> 2-Oxoglutarate + Ammonia + NADPH + H+ (R00248, EC 1.4.1.13, 1.4.1.3). Catalysed by glutamate dehydrogenase (NAD(P)+): LCC91_06425; glutamate synthase (NADPH) large chain: LCC91_10175; glutamate synthase (NADPH) small chain: LCC91_10170.
5'-Methylthioadenosine <=> 5-Methylthio-D-ribose. 5'-Methylthioadenosine + H2O <=> Adenine + 5-Methylthio-D-ribose (R01401, EC 3.2.2.9). Catalysed by adenosylhomocysteine nucleosidase: LCC91_11815.
5'-Methylthioadenosine <=> S-Methyl-5-thio-D-ribose 1-phosphate. 5'-Methylthioadenosine + Orthophosphate <=> Adenine + S-Methyl-5-thio-D-ribose 1-phosphate (R01402, EC 2.4.2.28). Catalysed by 5'-methylthioadenosine phosphorylase: LCC91_11795; purine-nucleoside/S-methyl-5'-thioadenosine phosphorylase / adenosine deaminase: pgeF.
4-Methylthio-2-oxobutanoic acid <=> L-Methionine. 4-Methylthio-2-oxobutanoic acid + L-Glutamate <=> L-Methionine + 2-Oxoglutarate (R07396, EC 2.6.1.57). Catalysed by aromatic-amino-acid transaminase: LCC91_05495.
Geranylgeranyl diphosphate <=> Prephytoene diphosphate. 2 Geranylgeranyl diphosphate <=> Diphosphate + Prephytoene diphosphate (R02065, EC 2.5.1.32). Catalysed by 15-cis-phytoene synthase: hpnD (LCC91_06910).
Prephytoene diphosphate <=> 15-cis-Phytoene. Prephytoene diphosphate <=> Diphosphate + 15-cis-Phytoene (R04218, EC 2.5.1.32). Catalysed by 15-cis-phytoene synthase: hpnD.
trans-Anhydromevalonate 5-phosphate <=> Isopentenyl phosphate. trans-Anhydromevalonate 5-phosphate <=> Isopentenyl phosphate + CO2 (R12895, EC 4.1.1.126). Catalysed by flavin prenyltransferase: LCC91_04750.
D-Lysine <=> 6-Amino-2-oxohexanoate (R13034). Catalysed by D-lysine oxidase: LCC91_06365.
Delta1-Piperideine-2-carboxylate <=> L-Pipecolate. L-Pipecolate + NADP+ <=> Delta1-Piperideine-2-carboxylate + NADPH + H+ (R02203, EC 1.5.1.1). Catalysed by 1-piperideine-2-carboxylate/1-pyrroline-2-carboxylate reductase [NAD(P)H]: LCC91_00420.
L-2-Aminoadipate <=> 2-Oxoadipate. L-2-Aminoadipate + 2-Oxoglutarate <=> 2-Oxoadipate + L-Glutamate (R01939, EC 2.6.1.39). Catalysed by 2-aminoadipate transaminase: LCC91_04345.
D-Ribulose 1,5-bisphosphate <=> 2-Phosphoglycolate + 3-Phospho-D-glycerate. D-Ribulose 1,5-bisphosphate + Oxygen <=> 3-Phospho-D-glycerate + 2-Phosphoglycolate (R03140, EC 4.1.1.39). Catalysed by ribulose-bisphosphate carboxylase large chain: LCC91_02415; ribulose-bisphosphate carboxylase small chain: LCC91_02420.
2-Phosphoglycolate <=> Glycolate. 2-Phosphoglycolate + H2O <=> Glycolate + Orthophosphate (R01334, EC 3.1.3.18). Catalysed by phosphoglycolate phosphatase: gph (LCC91_02625), LCC91_08195.
Glycolate + Oxygen <=> Glyoxylate + Hydrogen peroxide (R00475, EC 1.1.3.15). Catalysed by glycolate dehydrogenase FAD-linked subunit: LCC91_00430; glycolate dehydrogenase FAD-binding subunit: glcE (LCC91_11135); glycolate dehydrogenase iron-sulfur subunit: glcF (LCC91_11140).
Glyoxylate + L-Glutamate <=> 2-Oxoglutarate + Glycine. Glycine + 2-Oxoglutarate <=> Glyoxylate + L-Glutamate (R00372, EC 2.6.1.-). Catalysed by 2-aminoadipate transaminase: LCC91_04345.
Glyoxylate <=> Glycine. L-Alanine + Glyoxylate <=> Pyruvate + Glycine (R00369, EC 2.6.1.-). Catalysed by 2-aminoadipate transaminase: LCC91_04345.
Hydroxypyruvate <=> D-Glycerate. D-Glycerate + NADP+ <=> Hydroxypyruvate + NADPH + H+ (R01392, EC 1.1.1.79, 1.1.1.81). Catalysed by glyoxylate/hydroxypyruvate/2-ketogluconate reductase: LCC91_03085; glyoxylate/hydroxypyruvate reductase: LCC91_00905.
Uridine <=> alpha-D-Ribose 1-phosphate. Uridine + Orthophosphate <=> Uracil + alpha-D-Ribose 1-phosphate (R01876, EC 2.4.2.2). Catalysed by purine/pyrimidine-nucleoside phosphorylase: LCC91_06625.
1,4-Dihydroxy-2-naphthoate + all-trans-Polyprenyl diphosphate <=> Demethylmenaquinol. all-trans-Polyprenyl diphosphate + 1,4-Dihydroxy-2-naphthoate <=> Demethylmenaquinol + Diphosphate + CO2 (R10757, EC 2.5.1.74). Catalysed by 1,4-dihydroxy-2-naphthoate polyprenyltransferase: LCC91_00785.
Demethylmenaquinol <=> Menaquinol. Demethylmenaquinol + S-Adenosyl-L-methionine <=> Menaquinol + S-Adenosyl-L-homocysteine (R09736, EC 2.1.1.163). Catalysed by demethylmenaquinone methyltransferase / 2-methoxy-6-polyprenyl-1,4-benzoquinol methylase: LCC91_01070.
5-Methoxy-2-methyl-3-(all-trans-polyprenyl)benzene-1,4-diol <=> 3-Demethylubiquinol. 5-Methoxy-2-methyl-3-(all-trans-polyprenyl)benzene-1,4-diol + Reduced acceptor + Oxygen <=> 3-Demethylubiquinol + Acceptor + H2O (R12067, EC 1.14.99.60). Catalysed by 3-demethoxyubiquinol 3-hydroxylase: coq7 (LCC91_09345).
trans-3-Hydroxycinnamate <=> trans-2,3-Dihydroxycinnamate. trans-3-Hydroxycinnamate + Oxygen + NADH + H+ <=> trans-2,3-Dihydroxycinnamate + H2O + NAD+ (R06787, EC 1.14.13.127). Catalysed by 3-(3-hydroxy-phenyl)propionate hydroxylase: LCC91_02925.
Coproporphyrin III <=> Fe-coproporphyrin III. Fe-coproporphyrin III + 2 H+ <=> Coproporphyrin III + Fe2+ (R11329, EC 4.99.1.9). Catalysed by protoporphyrin/coproporphyrin ferrochelatase: hemH.
D-Mannose 6-phosphate <=> D-Mannose 1-phosphate (R01818, EC 5.4.2.8). Catalysed by phosphomannomutase / phosphoglucomutase: LCC91_07100.
Pyruvate <=> L-Alanine. L-Alanine + 2-Oxoglutarate <=> Pyruvate + L-Glutamate (R00258, EC 2.6.1.2). Catalysed by alanine-synthesizing transaminase: LCC91_03835.
Anthraniloyl-CoA <=> 2-Methylquinolin-4-ol. Anthraniloyl-CoA + 2 Malonyl-CoA <=> 2-Methylquinolin-4-ol + 3 CO2 + 3 CoA (R12049, EC 2.3.1.-). Catalysed by acyl carrier protein: acpP (LCC91_09835).
Indoleglycerol phosphate <=> Indole. Indoleglycerol phosphate <=> Indole + D-Glyceraldehyde 3-phosphate (R02340, EC 4.2.1.20). Catalysed by tryptophan synthase alpha chain: trpA; tryptophan synthase beta chain: trpB; tryptophan synthase beta chain: LCC91_04405.
7-Cyano-7-carbaguanine <=> 7-Aminomethyl-7-carbaguanine. 7-Aminomethyl-7-carbaguanine + 2 NADP+ <=> 7-Cyano-7-carbaguanine + 2 NADPH + 2 H+ (R07605, EC 1.7.1.13). Catalysed by 7-cyano-7-deazaguanine reductase: queF (LCC91_08335).
Acetate <=> Acetyl-CoA. ATP + Acetate + CoA <=> AMP + Diphosphate + Acetyl-CoA (R00235, EC 6.2.1.1). Catalysed by acetyl-CoA synthetase: LCC91_06670, acs (LCC91_09120).
5,10-Methylenetetrahydrofolate <=> 5-Methyltetrahydrofolate. 5-Methyltetrahydrofolate + NAD+ <=> 5,10-Methylenetetrahydrofolate + NADH + H+ (R07168, EC 1.5.1.54). Catalysed by methylenetetrahydrofolate reductase (NADH): metF (LCC91_10660).
Thiamin monophosphate <=> Thiamine. Thiamin monophosphate + H2O <=> Thiamine + Orthophosphate (R02135, EC 3.1.3.100). Catalysed by ribosome biogenesis GTPase / thiamine phosphate phosphatase: rsgA (LCC91_06410).
Dethiobiotin <=> Biotin. Dethiobiotin + Sulfur donor + 2 S-Adenosyl-L-methionine + 2 e- + 2 H+ <=> Biotin + 2 L-Methionine + 2 5'-Deoxyadenosine (R01078, EC 2.8.1.6). Catalysed by biotin synthase: bioB (LCC91_06130).
5-Hydroxyisourate <=> 5-Hydroxy-2-oxo-4-ureido-2,5-dihydro-1H-imidazole-5-carboxylate. 5-Hydroxyisourate + H2O <=> 5-Hydroxy-2-oxo-4-ureido-2,5-dihydro-1H-imidazole-5-carboxylate (R06601, EC 3.5.2.17). Catalysed by 5-hydroxyisourate hydrolase: uraH (LCC91_04515).
(S)-Allantoin <=> Allantoate. (S)-Allantoin + H2O <=> Allantoate (R02425, EC 3.5.2.5). Catalysed by allantoinase: puuE (LCC91_04505).
L-Threonine <=> 2-Oxobutanoate. L-Threonine <=> 2-Oxobutanoate + Ammonia (R00996, EC 4.3.1.19). Catalysed by threonine dehydratase: ilvA (LCC91_09355), LCC91_13710.
S-Adenosyl-L-homocysteine <=> S-Ribosyl-L-homocysteine. S-Adenosyl-L-homocysteine + H2O <=> S-Ribosyl-L-homocysteine + Adenine (R00194, EC 3.2.2.9). Catalysed by adenosylhomocysteine nucleosidase: LCC91_11815.
L-Serine <=> O-Acetyl-L-serine. L-Serine + Acetyl-CoA <=> O-Acetyl-L-serine + CoA (R00586, EC 2.3.1.30). Catalysed by serine O-acetyltransferase: cysE (LCC91_07055).
Ammonia <=> L-Glutamine. ATP + L-Glutamate + Ammonia <=> ADP + Orthophosphate + L-Glutamine (R00253, EC 6.3.1.2). Catalysed by glutamine synthetase: glnA (LCC91_07510), LCC91_12185, LCC91_13705.
(2R)-3-Sulfolactate <=> 3-Sulfopyruvate. (2R)-3-Sulfolactate + NAD+ <=> 3-Sulfopyruvate + NADH + H+ (R07136, EC 1.1.1.37). Catalysed by malate dehydrogenase: LCC91_09640.
L-Arginine <=> L-Ornithine + Urea. L-Arginine + H2O <=> L-Ornithine + Urea (R00551, EC 3.5.3.1). Catalysed by arginase: rocF (LCC91_11675).
D-Glyceraldehyde <=> D-Glycerate. D-Glyceraldehyde + H2O + Oxidized ferredoxin <=> D-Glycerate + H+ + Reduced ferredoxin (R08571, EC 1.2.7.5). Catalysed by aldehyde:ferredoxin oxidoreductase: LCC91_02765.
Sedoheptulose 7-phosphate <=> D-glycero-beta-D-manno-Heptose 7-phosphate (R05645, EC 5.3.1.28). Catalysed by D-sedoheptulose 7-phosphate isomerase: LCC91_00360.
D-glycero-beta-D-manno-Heptose 1,7-bisphosphate <=> D-glycero-beta-D-manno-Heptose 1-phosphate. D-glycero-beta-D-manno-Heptose 1,7-bisphosphate + H2O <=> D-glycero-beta-D-manno-Heptose 1-phosphate + Orthophosphate (R05647, EC 3.1.3.82). Catalysed by D-glycero-D-manno-heptose 1,7-bisphosphate phosphatase: gmhB.
Propanoyl-CoA <=> Propenoyl-CoA. Electron-transferring flavoprotein + Propanoyl-CoA <=> Reduced electron-transferring flavoprotein + Propenoyl-CoA (R04432, EC 1.3.8.1). Catalysed by butyryl-CoA dehydrogenase: LCC91_00815.
3-Oxopropanoate <=> Acetyl-CoA. 3-Oxopropanoate + CoA + NAD+ <=> Acetyl-CoA + CO2 + NADH + H+ (R00705, EC 1.2.1.18, 1.2.1.27). Catalysed by malonate-semialdehyde dehydrogenase (acetylating) / methylmalonate-semialdehyde dehydrogenase: LCC91_11530.
3-Oxopropanoate <=> Acetyl-CoA. 3-Oxopropanoate + CoA + NADP+ <=> Acetyl-CoA + CO2 + NADPH + H+ (R00706, EC 1.2.1.18). Catalysed by malonate-semialdehyde dehydrogenase (acetylating) / methylmalonate-semialdehyde dehydrogenase: LCC91_11530.
Acetoacetate <=> (R)-3-Hydroxybutanoate. (R)-3-Hydroxybutanoate + NAD+ <=> Acetoacetate + NADH + H+ (R01361, EC 1.1.1.30). Catalysed by 3-hydroxybutyrate dehydrogenase: LCC91_04465.
1-Dephospho-KDO2-lipid A <=> 1-PEtN-KDO2-lipid A. Phosphatidylethanolamine + 1-Dephospho-KDO2-lipid A <=> Diacylglycerol + 1-PEtN-KDO2-lipid A (R12202, EC 2.7.8.43). Catalysed by lipid A ethanolaminephosphotransferase: LCC91_03585.
L-Serine <=> Pyruvate. L-Serine <=> Pyruvate + Ammonia (R00220, EC 4.3.1.19). Catalysed by threonine dehydratase: ilvA, LCC91_13710.
CDP-4-dehydro-6-deoxy-D-glucose <=> CDP-4-dehydro-3,6-dideoxy-D-glucose. CDP-4-dehydro-3,6-dideoxy-D-glucose + NAD+ + H2O <=> CDP-4-dehydro-6-deoxy-D-glucose + NADH + H+ (R03391, EC 1.17.1.1). Catalysed by CDP-4-dehydro-6-deoxyglucose reductase, E3: LCC91_08450.
CDP-4-dehydro-6-deoxy-D-glucose <=> CDP-4-dehydro-3,6-dideoxy-D-glucose. CDP-4-dehydro-3,6-dideoxy-D-glucose + NADP+ + H2O <=> CDP-4-dehydro-6-deoxy-D-glucose + NADPH + H+ (R03392, EC 1.17.1.1). Catalysed by CDP-4-dehydro-6-deoxyglucose reductase, E3: LCC91_08450.
1D-myo-Inositol 3-phosphate <=> myo-Inositol. 1D-myo-Inositol 3-phosphate + H2O <=> myo-Inositol + Orthophosphate (R01187, EC 3.1.3.25). Catalysed by myo-inositol-1(or 4)-monophosphatase: LCC91_07065.
gamma-L-Glutamylputrescine <=> gamma-Glutamyl-gamma-aminobutyraldehyde. gamma-L-Glutamylputrescine + H2O + Oxygen <=> gamma-Glutamyl-gamma-aminobutyraldehyde + Ammonia + Hydrogen peroxide (R07415, EC 1.4.3.-). Catalysed by gamma-glutamylputrescine oxidase: LCC91_12170.
(S)-Malate <=> Pyruvate + CO2. (S)-Malate + NADP+ <=> Pyruvate + CO2 + NADPH + H+ (R00216, EC 1.1.1.40). Catalysed by malate dehydrogenase (oxaloacetate-decarboxylating)(NADP+): LCC91_07965.
Sulfate <=> Adenylyl sulfate. ATP + Sulfate <=> Diphosphate + Adenylyl sulfate (R00529, EC 2.7.7.4). Catalysed by sulfate adenylyltransferase subunit 1: LCC91_00515; sulfate adenylyltransferase subunit 2: cysD (LCC91_00520).
3'-Phosphoadenylyl sulfate <=> Sulfite. Thioredoxin + 3'-Phosphoadenylyl sulfate <=> Thioredoxin disulfide + Sulfite + Adenosine 3',5'-bisphosphate (R02021, EC 1.8.4.8). Catalysed by phosphoadenosine phosphosulfate reductase: LCC91_00525.
Sulfite <=> Hydrogen sulfide. Hydrogen sulfide + 3 NADP+ + 3 H2O <=> Sulfite + 3 NADPH + 3 H+ (R00858, EC 1.8.1.2). Catalysed by sulfite reductase (NADPH) hemoprotein beta-component: LCC91_00535.
UDP-alpha-D-galactose <=> UDP-glucose. UDP-glucose <=> UDP-alpha-D-galactose (R00291, EC 5.1.3.2). Catalysed by UDP-glucose 4-epimerase: galE (LCC91_03220), LCC91_03270.
1-Acyl-sn-glycerol 3-phosphate <=> Phosphatidate. Phosphatidate + CoA <=> 1-Acyl-sn-glycerol 3-phosphate + Acyl-CoA (R02241, EC 2.3.1.51). Catalysed by 1-acyl-sn-glycerol-3-phosphate acyltransferase: LCC91_00775, LCC91_09565.
(S)-1-Pyrroline-5-carboxylate <=> L-Proline. L-Proline + NAD+ <=> (S)-1-Pyrroline-5-carboxylate + NADH + H+ (R01248, EC 1.5.1.2). Catalysed by pyrroline-5-carboxylate reductase: proC.
UDP-N-acetyl-D-galactosamine <=> UDP-N-acetyl-D-galactosaminuronic acid. UDP-N-acetyl-D-galactosamine + 2 NAD+ + H2O <=> UDP-N-acetyl-D-galactosaminuronic acid + 2 NADH + 2 H+ (R06894, EC 1.1.1.-). Catalysed by UDP-N-acetyl-D-glucosamine/UDP-N-acetyl-D-galactosamine dehydrogenase: LCC91_03245, tviB.
4-Aminobutanoate <=> Succinate semialdehyde. 4-Aminobutanoate + 2-Oxoglutarate <=> Succinate semialdehyde + L-Glutamate (R01648, EC 2.6.1.19). Catalysed by 5-aminovalerate/4-aminobutyrate aminotransferase: gabT.
Succinate semialdehyde <=> Succinate. Succinate semialdehyde + NAD+ + H2O <=> Succinate + NADH + H+ (R00713, EC 1.2.1.16). Catalysed by succinate-semialdehyde dehydrogenase / glutarate-semialdehyde dehydrogenase: LCC91_02800.
Succinate semialdehyde <=> Succinate. Succinate semialdehyde + NADP+ + H2O <=> Succinate + NADPH + H+ (R00714, EC 1.2.1.16, 1.2.1.79). Catalysed by succinate-semialdehyde dehydrogenase / glutarate-semialdehyde dehydrogenase: LCC91_02800.
Prephenate <=> L-Arogenate. Oxaloacetate + L-Arogenate <=> L-Aspartate + Prephenate (R01731, EC 2.6.1.57). Catalysed by aromatic-amino-acid transaminase: LCC91_05495.
alpha-D-Glucose 6-phosphate <=> D-Glucose 1-phosphate. D-Glucose 1-phosphate <=> alpha-D-Glucose 6-phosphate (R00959, EC 5.4.2.2). Catalysed by phosphomannomutase / phosphoglucomutase: LCC91_07100.
L-Arogenate <=> L-Phenylalanine. L-Arogenate <=> L-Phenylalanine + H2O + CO2 (R00691, EC 4.2.1.51). Catalysed by chorismate mutase / prephenate dehydratase: pheA.
D-Glucose 1-phosphate <=> D-Glucose 6-phosphate (R08639, EC 5.4.2.2). Catalysed by phosphomannomutase / phosphoglucomutase: LCC91_07100.
Hexadecanoic acid <=> Palmitoyl-CoA. ATP + Hexadecanoic acid + CoA <=> AMP + Palmitoyl-CoA + Diphosphate (R01280, EC 6.2.1.3). Catalysed by long-chain-fatty-acid---CoA ligase: LCC91_00740, LCC91_11820, LCC91_13135.
Ubiquinone + NADH + H+ => Ubiquinol + NAD+. Ubiquinone + NADH + H+ + 4 H+ <=> Ubiquinol + NAD+ + 4 H+ (R11945, EC 7.1.1.2). Catalysed by NADH-quinone oxidoreductase subunit A: LCC91_06510; NADH-quinone oxidoreductase subunit B: LCC91_06505; NADH-quinone oxidoreductase subunit C: LCC91_06500; NADH-quinone oxidoreductase subunit D: LCC91_06495; NADH-quinone oxidoreductase subunit E: nuoE (LCC91_06490); NADH-quinone oxidoreductase subunit F: nuoF (LCC91_06485); NADH-quinone oxidoreductase subunit G: nuoG (LCC91_06480); NADH-quinone oxidoreductase subunit H: nuoH (LCC91_06475); NADH-quinone oxidoreductase subunit I: nuoI (LCC91_06470); NADH-quinone oxidoreductase subunit J: LCC91_06465; NADH-quinone oxidoreductase subunit K: nuoK (LCC91_06460); NADH-quinone oxidoreductase subunit L: nuoL (LCC91_06455); NADH-quinone oxidoreductase subunit M: LCC91_06450; NADH-quinone oxidoreductase subunit N: nuoN (LCC91_06445).
D-Ribose 5-phosphate <=> 5-Phospho-alpha-D-ribose 1-diphosphate. ATP + D-Ribose 5-phosphate <=> AMP + 5-Phospho-alpha-D-ribose 1-diphosphate (R01049, EC 2.7.6.1). Catalysed by ribose-phosphate pyrophosphokinase: LCC91_01555, LCC91_01670.
Thiosulfate <=> Sulfate. Thiosulfate + 5 H2O + 8 Ferricytochrome c <=> 2 Sulfate + 8 Ferrocytochrome c + 10 H+ (R10151). Catalysed by L-cysteine S-thiosulfotransferase: soxA (LCC91_05300); L-cysteine S-thiosulfotransferase: soxX (LCC91_05295); S-sulfosulfanyl-L-cysteine sulfohydrolase: soxB (LCC91_08225); sulfane dehydrogenase subunit SoxC: soxC (LCC91_08250); sulfur-oxidizing protein SoxY: soxY (LCC91_05310), soxY (LCC91_08235); sulfur-oxidizing protein SoxZ: soxZ (LCC91_05305), soxZ (LCC91_08230); S-disulfanyl-L-cysteine oxidoreductase SoxD: LCC91_08245.
Hydrogen sulfide <=> Sulfur. Hydrogen sulfide + 2 Ferricytochrome c <=> Sulfur + 2 Ferrocytochrome c + 2 H+ (R09499, EC 1.8.2.3). Catalysed by sulfide dehydrogenase [flavocytochrome c] flavoprotein chain: LCC91_01620; cytochrome subunit of sulfide dehydrogenase: LCC91_01625.
2-Oxoadipate <=> Glutaryl-CoA. 2-Oxoadipate + CoA + NAD+ <=> Glutaryl-CoA + CO2 + NADH + H+ (R01933, EC 1.2.1.-). Catalysed by dihydrolipoyl dehydrogenase: lpdA; 2-oxoglutarate dehydrogenase E2 component (dihydrolipoamide succinyltransferase): odhB.
Malonyl-[acyl-carrier protein] + Hexadecanoyl-[acp] <=> 3-Oxostearoyl-[acp]. Hexadecanoyl-[acp] + Malonyl-[acyl-carrier protein] <=> 3-Oxostearoyl-[acp] + Acyl-carrier protein + CO2 (R07762, EC 2.3.1.179). Catalysed by 3-oxoacyl-[acyl-carrier-protein] synthase II: fabF.
3-Oxostearoyl-[acp] <=> (3R)-3-Hydroxyoctadecanoyl-[acyl-carrier protein]. 3-Oxostearoyl-[acp] + NADPH + H+ <=> (3R)-3-Hydroxyoctadecanoyl-[acyl-carrier protein] + NADP+ (R07763, EC 1.1.1.100). Catalysed by 3-oxoacyl-[acyl-carrier protein] reductase: LCC91_09255, fabG.
(3R)-3-Hydroxyoctadecanoyl-[acyl-carrier protein] <=> (2E)-Octadecenoyl-[acp]. (3R)-3-Hydroxyoctadecanoyl-[acyl-carrier protein] <=> (2E)-Octadecenoyl-[acp] + H2O (R07764, EC 2.3.1.-, 4.2.1.-). Catalysed by 3-hydroxyacyl-[acyl-carrier-protein] dehydratase: fabZ.
